# Cardiolipin Biosynthesis CL(a-13:0/i-16:0/i-19:0/i-16:0)[rac] (SMP0440133)

Organism: Homo sapiens
Category: Metabolite Pathway / Metabolic

## Description
Cardiolipin (CL) is an important component of the inner mitochondrial membrane where it constitutes about 20% of the total lipid composition. It is essential for the optimal function of numerous enzymes that are involved in mitochondrial energy metabolism (Wikipedia). Cardiolipin biosynthesis occurs mainly in the mitochondria, but there also exists an alternative synthesis route for CDP-diacylglycerol that takes place in the endoplasmic reticulum. This second route may supplement this pathway. All membrane-localized enzymes are coloured dark green in the image. First, dihydroxyacetone phosphate (or glycerone phosphate) from glycolysis is used by the cytosolic enzyme glycerol-3-phosphate dehydrogenase [NAD(+)] to synthesize sn-glycerol 3-phosphate. Second, the mitochondrial outer membrane enzyme glycerol-3-phosphate acyltransferase esterifies an acyl-group to the sn-1 position of sn-glycerol 3-phosphate to form 1-acyl-sn-glycerol 3-phosphate (lysophosphatidic acid or LPA). Third, the enzyme 1-acyl-sn-glycerol-3-phosphate acyltransferase converts LPA into phosphatidic acid (PA or 1,2-diacyl-sn-glycerol 3-phosphate) by esterifying an acyl-group to the sn-2 position of the glycerol backbone. PA is then transferred to the inner mitochondrial membrane to continue cardiolipin synthesis. Fourth, magnesium-dependent phosphatidate cytidylyltransferase catalyzes the conversion of PA into CDP-diacylglycerol. Fifth, CDP-diacylglycerol--glycerol-3-phosphate 3-phosphatidyltransferase synthesizes phosphatidylglycerophosphate (PGP). Sixth, phosphatidylglycerophosphatase and protein-tyrosine phosphatase dephosphorylates PGP to form phosphatidylglycerol (PG). Last, cardiolipin synthase catalyzes the synthesis of cardiolipin by transferring a phosphatidyl group from a second CDP-diacylglycerol to PG. It requires a divalent metal cation cofactor.

## References
PMID 16678169, PMID 21173190, PMID 22409430, PMID 18238778, PMID 16460752, PMID 24549054, PMID 7772607, PMID 14702039, PMID 17974005